pyruvate fermentation to butanol I in an organism or community that the file does not name
Subsystem of agita_genomic (mishakula-group/Dechloromonas_agitata_GSM), a genome-scale metabolic model of an organism or community that the file does not name. It holds 47 reactions and 11 genes.

1. Ethanol:NADP+ oxidoreductase (ALCD2y), EC 1.1.1.2
   NADP-c0 + Ethanol-c0 → H+-c0 + NADPH-c0 + Acetaldehyde-c0  (cytosol)
   Genes: NZ_KI912532_1_2258826_2259962 Closed in the default model.

2. Glycerol:NADP+ oxidoreductase (ALCD19y), EC 1.1.1.2
   NADP-c0 + Glycerol-c0 ⇌ H+-c0 + NADPH-c0 + D-Glyceraldehyde-c0  (cytosol)
   Genes: NZ_KI912532_1_2258826_2259962

3. indole-3-ethanol:NADP+ oxidoreductase (rxn01939_c0), EC 1.1.1.2
   NADP-c0 + Tryptophol-c0 ⇌ H+-c0 + NADPH-c0 + Indoleacetaldehyde-c0  (cytosol)
   Genes: NZ_KI912532_1_2258826_2259962

4. (S)-3-Hydroxyhexadecanoyl-CoA:NAD+ oxidoreductase (HACD7), EC 1.1.1.35
   NAD-c0 + (S)-3-Hydroxyhexadecanoyl-CoA-c0 ⇌ H+-c0 + NADH-c0 + 3-Oxopalmitoyl-CoA-c0  (cytosol)
   Genes: NZ_KI912532_1_2270363_2272231

5. myristoyl-CoA:acetylCoA C-myristoyltransferase (ACACT7m), EC 2.3.1.16
   Acetyl-CoA-c0 + Myristoyl-CoA-c0 ⇌ CoA-c0 + 3-Oxopalmitoyl-CoA-c0  (cytosol)
   Genes: NZ_KI912532_1_2268105_2269373

6. Acetyl-CoA:acetyl-CoA C-acetyltransferase (ACACT1), EC 2.3.1.9, 2.3.1.16
   2 Acetyl-CoA-c0 ⇌ CoA-c0 + Acetoacetyl-CoA-c0  (cytosol)
   Genes: NZ_KI912532_1_2087574_2088746 or NZ_KI912532_1_2268105_2269373 or NZ_KI912532_1_2276265_2277458 or NZ_KI912532_1_265185_263995 or NZ_KI912532_1_784448_785629

7. Succinyl-CoA:acetyl-CoA C-acyltransferase (3OXCOAT), EC 2.3.1.16
   CoA-c0 + 3-Oxoadipyl-CoA-c0 → Acetyl-CoA-c0 + Succinyl-CoA-c0  (cytosol)
   Genes: NZ_KI912532_1_2268105_2269373

8. acetyl-CoA:propanoyl-CoA 2-C-acetyltransferase (ACACT10m), EC 2.3.1.16
   Acetyl-CoA-c0 + Propionyl-CoA-c0 ⇌ CoA-c0 + 2-Methylacetoacetyl-CoA-c0  (cytosol)
   Genes: NZ_KI912532_1_2268105_2269373

9. butanoyl-CoA:acetyl-CoA C-butanoyltransferase (ACACT2), EC 2.3.1.16
   Acetyl-CoA-c0 + Butyryl-CoA-c0 ⇌ CoA-c0 + 3-Oxohexanoyl-CoA-c0  (cytosol)
   Genes: NZ_KI912532_1_2268105_2269373

10. (S)-hydroxyhexanoyl-CoA:NAD+ oxidoreductase (HACD2), EC 1.1.1.35
   NAD-c0 + (S)-Hydroxyhexanoyl-CoA-c0 ⇌ H+-c0 + NADH-c0 + 3-Oxohexanoyl-CoA-c0  (cytosol)
   Genes: NZ_KI912532_1_2270363_2272231

11. (S)-3-hydroxydodecanoyl-CoA:NAD+ oxidoreductase (HACD5), EC 1.1.1.35
   NAD-c0 + (S)-3-Hydroxydodecanoyl-CoA-c0 ⇌ H+-c0 + NADH-c0 + 3-Oxododecanoyl-CoA-c0  (cytosol)
   Genes: NZ_KI912532_1_2270363_2272231

12. Decanoyl-CoA:acetyl-CoA C-acyltransferase (ACACT5r_1), EC 2.3.1.16
   Acetyl-CoA-c0 + Decanoyl-CoA-c0 ⇌ CoA-c0 + 3-Oxododecanoyl-CoA-c0  (cytosol)
   Genes: NZ_KI912532_1_2268105_2269373

13. Octanoyl-CoA:acetyl-CoA C-acyltransferase (ACACT4m), EC 2.3.1.16
   Acetyl-CoA-c0 + Octanoyl-CoA-c0 ⇌ CoA-c0 + 3-Oxodecanoyl-CoA-c0  (cytosol)
   Genes: NZ_KI912532_1_2268105_2269373

14. (S)-hydroxydecanoyl-CoA:NAD+ oxidoreductase (HACD4), EC 1.1.1.35
   NAD-c0 + (S)-Hydroxydecanoyl-CoA-c0 ⇌ H+-c0 + NADH-c0 + 3-Oxodecanoyl-CoA-c0  (cytosol)
   Genes: NZ_KI912532_1_2270363_2272231

15. (S)-hydroxyoctanoyl-CoA:NAD+ oxidoreductase (HACD3), EC 1.1.1.35
   NAD-c0 + (S)-Hydroxyoctanoyl-CoA-c0 ⇌ H+-c0 + NADH-c0 + 3-Oxooctanoyl-CoA-c0  (cytosol)
   Genes: NZ_KI912532_1_2270363_2272231

16. Hexanoyl-CoA:acetyl-CoA C-acyltransferase (rxn03248_c0), EC 2.3.1.16
   Acetyl-CoA-c0 + Hexanoyl-CoA ⇌ CoA-c0 + 3-Oxooctanoyl-CoA-c0  (cytosol)
   Genes: NZ_KI912532_1_2268105_2269373

17. rxn03796 (rxn03796_c0), EC 2.3.1.16
   CoA-c0 + Benzoyl acetyl-CoA ⇌ H+-c0 + Acetyl-CoA-c0 + Benzoyl-CoA-c0  (cytosol)
   Genes: NZ_KI912532_1_2268105_2269373

18. Acyl-CoA:acetyl-CoA C-acyltransferase (KATp), EC 2.3.1.16
   Acetyl-CoA-c0 + Acyl-CoA-c0 ⇌ CoA-c0 + 3-Oxoacyl-CoA-c0  (cytosol)
   Genes: NZ_KI912532_1_2268105_2269373

19. (3S)-3-Hydroxyacyl-CoA:NAD+ oxidoreductase (HACDp), EC 1.1.1.35
   NAD-c0 + (S)-3-Hydroxyacyl-CoA-c0 ⇌ H+-c0 + NADH-c0 + 3-Oxoacyl-CoA-c0  (cytosol)
   Genes: NZ_KI912532_1_2270363_2272231

20. 3alpha,7alpha,24-trihydroxy-5beta-cholestanoyl-CoA:NAD+ oxidoreductase (rxn03287_c0), EC 1.1.1.35
   NAD-c0 + 3alpha,7alpha,24-Trihydroxy-5beta-cholestanoyl-CoA ⇌ H+-c0 + NADH-c0 + 3alpha,7alpha-Dihydroxy-5beta-24-oxocholestanoyl-CoA  (cytosol)
   Genes: NZ_KI912532_1_2270363_2272231

21. 3alpha,7alpha,12alpha,24-tetrahydroxy-5beta-cholestanoyl-CoA:NAD+ oxidoreductase (rxn03289_c0), EC 1.1.1.35
   NAD-c0 + 3alpha,7alpha,12alpha,24-Tetrahydroxy-5beta-cholestanoyl-CoA-c0 ⇌ H+-c0 + NADH-c0 + 3alpha,7alpha,12alpha-Trihydroxy-5beta-24-oxocholestanoyl-CoA  (cytosol)
   Genes: NZ_KI912532_1_2270363_2272231

22. 3alpha,7alpha,12alpha,24-tetrahydroxy-5beta-cholestanoyl-CoA:NAD+ oxidoreductase (rxn15495_c0), EC 1.1.1.35
   NAD-c0 + (24R,25R)-3alpha,7alpha,12alpha,24-Tetrahydroxy-5beta-cholestan-26- oyl-CoA ⇌ H+-c0 + NADH-c0 + 3alpha,7alpha,12alpha-Trihydroxy-5beta-24-oxocholestanoyl-CoA  (cytosol)
   Genes: NZ_KI912532_1_2270363_2272231

23. 6-Hydroxyhexanoate:NADP+ oxidoreductase (rxn03546_c0), EC 1.1.1.2
   NADP-c0 + 6-Hydroxyhexanoate ⇌ H+-c0 + NADPH-c0 + 6-Oxohexanoate  (cytosol)
   Genes: NZ_KI912532_1_2258826_2259962

24. (3S)-3-Hydroxyacyl-CoA:NAD+ oxidoreductase (rxn03860_c0), EC 1.1.1.35
   NAD-c0 + (Hydroxymethylphenyl)succinyl-CoA-c0 ⇌ H+-c0 + NADH-c0 + Benzoylsuccinyl-CoA  (cytosol)
   Genes: NZ_KI912532_1_2270363_2272231

25. rxn03874 (rxn03874_c0), EC 4.2.1.55
   H2O-c0 + H+-c0 + Crotonyl-CoA-c0 ⇌ 3-Hydroxybutanoyl-CoA  (cytosol)
   Genes: NZ_KI912532_1_258952_258188 or NZ_KI912532_1_673748_674509

26. (S)-3-hydroxyacyl-CoA:NAD+ oxidoreductase (HADPCOADH3), EC 1.1.1.35
   H+-c0 + NADH-c0 + 3-Oxoadipyl-CoA-c0 → NAD-c0 + (3S)-3-Hydroxyadipyl-CoA-c0  (cytosol)
   Genes: NZ_KI912532_1_2270363_2272231

27. (S)-3-Hydroxybutanoyl-CoA:NAD+ oxidoreductase (HACD1), EC 1.1.1.35
   NAD-c0 + (S)-3-Hydroxybutyryl-CoA-c0 → H+-c0 + NADH-c0 + Acetoacetyl-CoA-c0  (cytosol)
   Genes: NZ_KI912532_1_2270363_2272231 Closed in the default model.

28. pyruvate ferredoxin oxidoreductase (rxn05938_c0), EC 1.2.7.1
   H+-c0 + CO2-c0 + Acetyl-CoA-c0 + 2 Reducedferredoxin-c0 ⇌ Pyruvate-c0 + CoA-c0 + 2 Oxidizedferredoxin-c0  (cytosol)

29. Lauroyl-CoA:acetyl-CoA C-acyltransferase (ACACT6m), EC 2.3.1.16
   Acetyl-CoA-c0 + Lauroyl-CoA-c0 ⇌ CoA-c0 + 3-Oxotetradecanoyl-CoA-c0  (cytosol)
   Genes: NZ_KI912532_1_2268105_2269373

30. (S)-3-Hydroxytetradecanoyl-CoA:NAD+ oxidoreductase (HACD6), EC 1.1.1.35
   H+-c0 + NADH-c0 + 3-Oxotetradecanoyl-CoA-c0 → NAD-c0 + (S)-3-Hydroxytetradecanoyl-CoA-c0  (cytosol)
   Genes: NZ_KI912532_1_2270363_2272231

31. rxn07680 (rxn07680_c0), EC 1.1.1.35
   NAD-c0 + 3-Hydroxy-OPC8-CoA ⇌ H+-c0 + NADH-c0 + 3-Oxo-OPC8-CoA  (cytosol)
   Genes: NZ_KI912532_1_2270363_2272231

32. rxn07681 (rxn07681_c0), EC 2.3.1.16
   Acetyl-CoA-c0 + OPC6-CoA ⇌ CoA-c0 + 3-Oxo-OPC8-CoA  (cytosol)
   Genes: NZ_KI912532_1_2268105_2269373

33. rxn07685 (rxn07685_c0), EC 2.3.1.16
   Acetyl-CoA-c0 + OPC4-CoA ⇌ CoA-c0 + 3-Oxo-OPC6-CoA  (cytosol)
   Genes: NZ_KI912532_1_2268105_2269373

34. rxn07689 (rxn07689_c0), EC 2.3.1.16
   Acetyl-CoA-c0 + (+)-7-Isojasmonic acid CoA ⇌ CoA-c0 + 3-Oxo-OPC4-CoA  (cytosol)
   Genes: NZ_KI912532_1_2268105_2269373

35. rxn07727 (rxn07727_c0), EC 2.3.1.16
   Acetyl-CoA-c0 + (4Z,7Z,10Z,13Z,16Z,19Z)-Docosahexaenoyl-CoA ⇌ CoA-c0 + (6Z,9Z,12Z,15Z,18Z,21Z)-3-Oxotetracosahexa-6,9,12,15,18,21-enoyl-CoA  (cytosol)
   Genes: NZ_KI912532_1_2268105_2269373

36. rxn07743 (rxn07743_c0), EC 2.3.1.16
   Acetyl-CoA-c0 + (4Z,7Z,10Z,13Z,16Z)-Docosapentaenoyl-CoA ⇌ CoA-c0 + (6Z,9Z,12Z,15Z,18Z)-3-Oxotetracosapenta-6,9,12,15,18-enoyl-CoA  (cytosol)
   Genes: NZ_KI912532_1_2268105_2269373

37. 7-methyl-3-oxo-6-octenoyl-CoA:acetyl-CoA C-acyltransferase (rxn07880_c0), EC 2.3.1.16
   CoA-c0 + 7-Methyl-3-oxo-6-octenoyl-CoA ⇌ Acetyl-CoA-c0 + 5-Methylhex-4-enoyl-CoA  (cytosol)
   Genes: NZ_KI912532_1_2268105_2269373

38. 3-methylcrotonyl-CoA:acetyl-CoA C-acyltransferase (rxn07884_c0), EC 2.3.1.16
   CoA-c0 + 5-Methyl-3-oxo-4-hexenoyl-CoA ⇌ H+-c0 + Acetyl-CoA-c0 + Dimethylacryloyl-CoA-c0  (cytosol)
   Genes: NZ_KI912532_1_2268105_2269373

39. rxn07684 (rxn07684_c0), EC 1.1.1.35
   NAD-c0 + 3-Hydroxy-OPC6-CoA ⇌ H+-c0 + NADH-c0 + 3-Oxo-OPC6-CoA  (cytosol)
   Genes: NZ_KI912532_1_2270363_2272231

40. rxn07688 (rxn07688_c0), EC 1.1.1.35
   NAD-c0 + 3-Hydroxy-OPC4-CoA ⇌ H+-c0 + NADH-c0 + 3-Oxo-OPC4-CoA  (cytosol)
   Genes: NZ_KI912532_1_2270363_2272231

41. 3-hydroxy-5-methylhex-4-enoyl-CoA:NAD+ oxidoreductase (rxn07883_c0), EC 1.1.1.35
   NAD-c0 + 3-Hydroxy-5-methylhex-4-enoyl-CoA ⇌ H+-c0 + NADH-c0 + 5-Methyl-3-oxo-4-hexenoyl-CoA  (cytosol)
   Genes: NZ_KI912532_1_2270363_2272231

42. 3-Hydroxy-2-methylpropanoate:NAD+ oxidoreductase (rxn15510_c0), EC 1.1.1.35
   NAD-c0 + (2R)-3-hydroxy-2-methylpropanoate ⇌ H+-c0 + NADH-c0 + (S)-Methylmalonate semialdehyde-c0  (cytosol)
   Genes: NZ_KI912532_1_2270363_2272231

43. Butyryl-CoA dehydrogenase (Etf complex) (rxn90001_c0), EC 1.3.1.109
   2 NADH-c0 + Crotonyl-CoA-c0 + 2 Oxidizedferredoxin-c0 → 2 NAD-c0 + Butyryl-CoA-c0 + 2 Reducedferredoxin-c0  (cytosol)
   Genes: NZ_KI912532_1_782043_783200 or NZ_KI912532_1_786535_787662

44. 3-hydroxyacyl-CoA dehydrogenase (3-oxooctadecanoyl-CoA) (rxn08700_c0), EC 1.1.1.35
   NAD-c0 + (S)-3-Hydroxyoctadecanoyl-CoA-c0 → H+-c0 + NADH-c0 + 3-Oxostearoyl-CoA-c0  (cytosol)
   Genes: NZ_KI912532_1_2270363_2272231

45. 3-ketoacyl-CoA thiolase (rxn08767_c0), EC 2.3.1.16
   CoA-c0 + 3-Oxostearoyl-CoA-c0 → H+-c0 + Acetyl-CoA-c0 + Palmitoyl-CoA-c0  (cytosol)
   Genes: NZ_KI912532_1_2268105_2269373

46. (S)-3-Hydroxybutanoyl-CoA hydro-lyase (ECOAH1), EC 4.2.1.55
   (S)-3-Hydroxybutyryl-CoA-c0 ⇌ H2O-c0 + Crotonyl-CoA-c0  (cytosol)
   Genes: NZ_KI912532_1_258952_258188 or NZ_KI912532_1_673748_674509

47. (3R)-3-Hydroxybutanoyl-CoA hydro-lyase (rxn02168_c0), EC 4.2.1.55
   (R)-3-Hydroxybutanoyl-CoA ⇌ H2O-c0 + Crotonyl-CoA-c0  (cytosol)
   Genes: NZ_KI912532_1_258952_258188 or NZ_KI912532_1_673748_674509

Genes: NZ_KI912532_1_2087574_2088746, NZ_KI912532_1_2268105_2269373, NZ_KI912532_1_2276265_2277458, NZ_KI912532_1_265185_263995, NZ_KI912532_1_784448_785629, NZ_KI912532_1_2258826_2259962, NZ_KI912532_1_2270363_2272231, NZ_KI912532_1_258952_258188, NZ_KI912532_1_673748_674509, NZ_KI912532_1_782043_783200, NZ_KI912532_1_786535_787662